Biosynthesis of unsaturated fatty acids in Escherichia coli O9:H4 (strain HS)
Subsystem of Path2Models BMID000000141285, a genome-scale metabolic model of Escherichia coli O9:H4 (strain HS). It holds 11 reactions and 14 genes.
The model assigns no subsystems; reactions are grouped by the KEGG pathway of their KEGG reaction, so a group may be only a fragment of its pathway. Arrows are two-way because the pipeline did not curate directions.

1. R07765, EC 1.3.1.93
   H(+) + NADH(2-) + (2E)-Octadecenoyl-[acp] <-> Octadecanoyl-[acyl-carrier protein] + NAD(+)  (intracellular)
   Genes: EcHS_A1401

2. R07764, EC 4.2.1.134
   H2O + (2E)-Octadecenoyl-[acp] <-> 3-Hydroxyoctadecanoyl-[acp]  (intracellular)
   Genes: EcHS_A0182

3. R07763, EC 1.1.1.100
   H(+) + 3-Oxostearoyl-[acp] + NADPH <-> 3-Hydroxyoctadecanoyl-[acp] + NADP(+)  (intracellular)
   Genes: EcHS_A1215

4. R07759, EC 1.1.1.-, 1.1.1.211, 1.1.1.330
   H(+) + 3-oxooctadecanoyl-CoA(4-) + NADPH <-> 3-hydroxyoctadecanoyl-CoA(4-) + NADP(+)  (intracellular)
   Genes: EcHS_A1215

5. R07760, EC 4.2.1.-, 4.2.1.134, 4.2.1.17, 4.2.1.74
   H2O + trans-2-octadecenoyl-CoA(4-) <-> 3-hydroxyoctadecanoyl-CoA(4-)  (intracellular)

6. R07762, EC 2.3.1.179, 2.3.1.199, 2.3.1.41
   CO(2) + 3-Oxostearoyl-[acp] + holo-[acyl-carrier protein] <-> carboxyacetyl-[acyl-carrier protein] + palmitoyl-[acyl-carrier protein]  (intracellular)
   Genes: EcHS_A1217 or EcHS_A2474

7. R07951, EC 4.2.1.-
   H2O + (2E,6Z,9Z,12Z,15Z,18Z)-Tetracosahexa-2,6,9,12,15,18-enoyl-CoA <-> (6Z,9Z,12Z,15Z,18Z)-3-Hydroxytetracosapenta-6,9,12,15,18-enoyl-CoA  (intracellular)
   Genes: EcHS_A2492 or EcHS_A4069

8. Palmitoyl-CoA hydrolase, EC 3.1.2.2, 3.1.2.22
   H2O + palmitoyl-CoA <-> H(+) + palmitate + CoA  (intracellular)
   Genes: EcHS_A1362 or EcHS_A0529 or EcHS_A0574 or EcHS_A1893 or MetaCyc_GHHI_785_MONOMER or MetaCyc_GHHI_1353_MONOMER or MetaCyc_GHHI_2395_MONOMER

9. Stearoyl-CoA hydrolase, EC 3.1.2.2, 3.1.2.20
   H2O + stearoyl-CoA(4-) <-> H(+) + CoA + stearate  (intracellular)
   Genes: EcHS_A0529 or EcHS_A0574

10. Oleoyl-CoA hydrolase, EC 3.1.2.-, 3.1.2.2, 3.1.2.20
   H2O + oleoyl-CoA(4-) <-> H(+) + CoA + oleate  (intracellular)
   Genes: EcHS_A0529 or EcHS_A0574

11. R07935, EC 4.2.1.-, 4.2.1.74
   H2O + (2E,6Z,9Z,12Z,15Z,18Z,21Z)-Tetracosahepta-2,6,9,12,15,18,21-enoyl- CoA <-> (6Z,9Z,12Z,15Z,18Z,21Z)-3-Hydroxytetracosahexa-6,9,12,15,18,21- enoyl-CoA  (intracellular)
   Genes: EcHS_A2492 or EcHS_A4069